Phospholipid Biosynthesis CL(12:0/14:1(11Z)/18:1(11Z)/22:1(9Z)) (PW757990)

Organism: Escherichia coli
Category: Metabolic

Description:
Phospholipids are membrane components in E. coli. The major phospholipids of E. coli are phosphatidylethanolamine, phosphatidylglycerol and cardiolipin. All phospholipids contain sn-glycerol-3-phosphate esterified with fatty acids at the sn-1 and sn-2 positions. The reaction starts from a glycerone phosphate (dihydroxyacetone phosphate) produced in glycolysis. The glycerone phosphate is transformed to a sn-glycerol 3-phosphate (glycerol 3 phosphate) by NADPH driven glycerol-3-phosphate dehydrogenase. Sn-glycerol 3-phosphate is transformed to a 1-acyl-sn-glycerol 3-phosphate(1-oleyl-2-lyso-phosphatidate , 1-palmitoylglycerol 3-phosphate , 1-stearoyl-sn-glycerol 3-phosphate). This can be achieve by a sn-glycerol-3-phosphate 1-0-acyltransferase that interacts either with a long-chain acyl-CoA or with an acyl-[acp]. The 1-acyl-sn-glycerol 3-phosphate is transformed into a 1,2-diacyl-sn-glycerol 3-phosphate through a 1-acylglycerol-3-phosphate O-acyltransferase. This compound is then converted into a CPD-diacylglycerol through a CTP (phosphatidate cytididyltransferase. CPD-diacylglycerol can be transformed either to a L-1-phosphatidylserine or a L-1-phosphatidylglycerol-phosphate through a phosphatidylserine synthase or a phosphatidylglycerophosphate synthase respectively. The L-1-phosphatidylserine transforms into L-1-phosphatidylethanolamine through a phosphatidylserine decarboxylase, o the other hand L-1-phosphatidylglycerol-phosphate gets transformed into a L-1-phosphatidyl-glycerol through a phosphatidylglycerophosphatase. These 2 products combines produce a cardiolipin and a ethanolamine. The L-1 phosphatidyl-glycerol can also interact with cardiolipin synthase resulting in a glycerol and a cardiolipin.

References:
PMID 26443744